# Cardiolipin Biosynthesis CL(22:5(4Z,7Z,10Z,13Z,16Z)/22:5(7Z,10Z,13Z,16Z,19Z)/14:0/20:5(5Z,8Z,11Z,14Z,17Z)) (SMP0342009)

Organism: Mus musculus
Category: Metabolite Pathway / Metabolic

## Summary
Cardiolipin (CL) is an important component of the inner mitochondrial membrane where it constitutes about 20% of the total lipid composition. It is essential for the optimal function of numerous enzymes that are involved in mitochondrial energy metabolism (Wikipedia). Cardiolipin biosynthesis occurs mainly in the mitochondria, but there also exists an alternative synthesis route for CDP-diacylglycerol that takes place in the endoplasmic reticulum. This second route may supplement this pathway. All membrane-localized enzymes are coloured dark green in the image. First, dihydroxyacetone phosphate (or glycerone phosphate) from glycolysis is used by the cytosolic enzyme glycerol-3-phosphate dehydrogenase [NAD(+)] to synthesize sn-glycerol 3-phosphate. Second, the mitochondrial outer membrane enzyme glycerol-3-phosphate acyltransferase esterifies an acyl-group to the sn-1 position of sn-glycerol 3-phosphate to form 1-acyl-sn-glycerol 3-phosphate (lysophosphatidic acid or LPA). Third, the enzyme 1-acyl-sn-glycerol-3-phosphate acyltransferase converts LPA into phosphatidic acid (PA or 1,2-diacyl-sn-glycerol 3-phosphate) by esterifying an acyl-group to the sn-2 position of the glycerol backbone. PA is then transferred to the inner mitochondrial membrane to continue cardiolipin synthesis. Fourth, magnesium-dependent phosphatidate cytidylyltransferase catalyzes the conversion of PA into CDP-diacylglycerol. Fifth, CDP-diacylglycerol--glycerol-3-phosphate 3-phosphatidyltransferase synthesizes phosphatidylglycerophosphate (PGP). Sixth, phosphatidylglycerophosphatase and protein-tyrosine phosphatase dephosphorylates PGP to form phosphatidylglycerol (PG). Last, cardiolipin synthase catalyzes the synthesis of cardiolipin by transferring a phosphatidyl group from a second CDP-diacylglycerol to PG. It requires a divalent metal cation cofactor.

## References
PMID 3027100, PMID 3755721, PMID 3015943, PMID 1721057, PMID 16682971, PMID 16141072